Model Exported from COBRA Toolbox (saranicolesousa/Project): genome-scale metabolic model of Lactiplantibacillus plantarum WCFS1
File iLP728_curated_v2.xml in the GitHub repository saranicolesousa/Project.

The model has 785 reactions, 672 metabolites and 729 genes. Metabolites by compartment: cytosol 553, extra_organism 119.
The model file names no subsystems; reactions are grouped by the subsystem or pathway that their identifiers have in BiGG, VMH, KEGG or MetaCyc, so a group may be only a fragment of its pathway.

Subsystems (reactions, genes):
- Exchange and demand reactions: 118, 0
- Transport: 101, 104
- Reactions with no subsystem: 73, 133
- Amino Acid Metabolism: 54, 27
- Cell Envelope Biosynthesis: 50, 24
- Alternate Carbon Metabolism: 39, 59
- Cofactor and Prosthetic Group Biosynthesis: 37, 39
- Nucleotide Salvage Pathway: 29, 24
- Nucleotide Salvage Pathways: 24, 7
- Purine and Pyrimidine Biosynthesis: 22, 26
- Glycolysis / Gluconeogenesis: 16, 33
- Transport Extracellular: 14, 29
- Threonine and Lysine Metabolism: 12, 16
- Arginine and proline metabolism: 12, 15
- Methionine Metabolism: 11, 9
- Carbohydrate Metabolism: 8, 8
- Vitamins Cofactor Biosynthesis: 8, 5
- Pentose phosphate pathway: 8, 11
- Pyruvate metabolism: 7, 18
- Central Metabolism: 7, 6
- Nucleotide Metabolism: 7, 4
- Histidine metabolism: 6, 8
- Tyrosine, Tryptophan, and Phenylalanine Metabolism: 6, 9
- Glycine and Serine Metabolism: 6, 8
- Amino acids and related molecules: 6, 7
- Glycerophospholipid metabolism: 6, 5
- Alanine and Aspartate Metabolism: 5, 6
- Folate Metabolism: 5, 6
- Sterol Biosynthesis: 4, 4
- Arginine and Proline Metabolism: 4, 4
- Nucleotides and nucleic acids: 3, 6
- Glutamate metabolism: 3, 3
- Valine, leucine, and isoleucine metabolism: 3, 2
- Membrane Lipid Metabolism: 3, 14
- Purine metabolism: 3, 5
- Nitrogen metabolism: 3, 5
- Anaplerotic Reactions: 3, 3
- Cysteine Metabolism: 3, 3
- Folate biosynthesis: 2, 2
- Valine leucine and isoleucine metabolism: 2, 1
- Citric Acid Cycle: 2, 2
- Starch and sucrose metabolism: 2, 5
- Galactose metabolism: 2, 2
- Tyrosine Tryptophan and Phenylalanine Metabolism: 2, 6
- Cplx Carb: 2, 1
- Pyrimidine metabolism: 2, 1
- Other: 2, 4
- Alanine and aspartate metabolism: 2, 2
- Lipid Cell Wall Metabolism: 2, 4
- Membrane bioenergetics: 2, 6
- Glyoxylate Metabolism: 1, 1
- ROS Detoxification: 1, 1
- Nicotinate and nicotinamide metabolism: 1, 2
- 4 hydroxyphenylacetate catabolism: 1, 1
- Cholesterol metabolism: 1, 1
- TCA cycle: 1, 1
- Carbohydrates and related molecules: 1, 2
- aminophosphonate metabolism: 1, 1
- Glutathione metabolism: 1, 1
- Oxidative Phosphorylation: 1, 2
- Benzoate degradation: 1, 1
- Phosphonate and phosphinate metabolism: 1, 1
- Nucleotides: 1, 1
- Coenzymes and prosthetic groups: 1, 3
- Butanoate metabolism: 1, 1
- GlycolysisGluconeogenesis: 1, 1
- Glycerolipid metabolism: 1, 1
- Tryptophan metabolism: 1, 2
- tRNA charging: 1, 2
- Biomass and maintenance functions: 1, 0
- Intracellular demand: 1, 0
- Peptidoglycan biosynthesis: 1, 1
- Vitamins and Cofactor Biosynthesis: 1, 1
- Transport, extracellular: 1, 1
- Fructose and mannose metabolism: 1, 1
- IMP Biosynthesis: 1, 3
- Putative: 1, 1
- Teichoic acid biosynthesis: 1, 2
- Pentose Phosphate Cycle: 1, 2
- Citrate Cycle TCA: 1, 6
- Pyruvate Met: 1, 1
- Secondary transporters: 1, 0

Biomass reaction protein synthesis LPL belonging to biomass version 60: 0.125 L Alanyl tRNA Ala + 0.04 L Arginyl tRNA Arg + 0.06 L Asparaginyl tRNA Asn + 0.06 L Aspartyl tRNA Asp + 0.306 ATP + 0.011 L Cysteinyl tRNA Cys + 0.083 L Glutaminyl tRNA Gln + 0.023 L Glutamyl tRNA Glu + 0.084 Glycyl tRNA Gly + 2 GTP + 2.306 H2O + 0.017 L Histidyl tRNA His + 0.043 L Isoleucyl tRNA Ile + 0.078 L Leucyl tRNA Leu + 0.066 L Lysine tRNA Lys + 0.022 L Methionyl tRNA Met + 0.034 L Phenylalanyl tRNA Phe + 0.04 L Prolyl tRNA Pro + 0.056 L Seryl tRNA Ser + 0.064 L Threonyl tRNA Thr + 0.006 L Tryptophanyl tRNA Trp + 0.028 L Tyrosyl tRNA Tyr + 0.06 L Valyl tRNA Val => 0.001 L plantarum specific protein composition for biomass version 60 + 0.306 ADP + 2 GDP + 2.306 H + 2.306 Phosphate + 0.125 tRNA Ala + 0.04 tRNA Arg + 0.06 tRNA Asn + 0.06 tRNA Asp + 0.011 tRNA Cys + 0.106 tRNA Glu + 0.084 tRNA Gly + 0.017 tRNA His + 0.043 tRNA Ile + 0.078 tRNA Leu + 0.066 tRNA Lys + 0.022 tRNA Met + 0.034 tRNA Phe + 0.04 tRNA Pro + 0.056 tRNA Ser + 0.064 tRNA Thr + 0.006 tRNA Trp + 0.028 tRNA Tyr + 0.06 tRNA Val

Biomass reaction biomass equation LPL Retentostat B t576h No ATP costs: 0.1294 capsular polysaccharide linkage unit LPL specific + 0.000596 DNA LPL specific + 0.00013 lipoteichoic acid n25 LPL specific + 1e-05 moldybdopterin guanine dinucleotide + 0.1462 peptidoglycan with D lac as C terminal residue to form pentadepsipeptide + 0.001717 L plantarum specific protein composition for biomass version 60 + 0.002906 RNA LPL specific + 0.01378 ribitol teichoic acid n25 with glucose substitutions + 1e-05 Biotin + 1.8e-05 Cardiolipin LPL specific + 0.0002 Coenzyme A + 0.000164 1 lysyl phosphatidyl glycerol LPL specific + 0.002 Nicotinamide adenine dinucleotide + 0.000625 Phospatidylglycerol LPL specific + 1e-06 Pyridoxal 5 phosphate + 1e-05 5 6 7 8 Tetrahydrofolate + 1e-05 Thiamine diphosphate + 0.0002 Undecaprenyl diphosphate =>